One subsystem of AGORA2 Escherichia coli DEC8E, a genome-scale metabolic model of Escherichia coli DEC8E, version 2.01: 6 reactions and 2 genes.

- Cholate + NAD+ ⇌ 3alpha,12alpha-Dihydroxy-7-oxo-5beta-cholanate + H+ + NADH in the cytosol. 7-alpha-hydroxysteroid dehydrogenase, no gene assigned.
- Cholate [periplasm] + NAD+ [cytosol] ⇌ 3alpha,12alpha-Dihydroxy-7-oxo-5beta-cholanate [periplasm] + H+ [cytosol] + NADH [cytosol]. 7-alpha hydroxysteroid dehydrogenase, NAD+ dependent, cholate specific, periplasmatic, no gene assigned.
- chenodeoxycholate [periplasm] + NAD+ [cytosol] ⇌ 7-Dehydrochenodeoxycholate [periplasm] + H+ [cytosol] + NADH [cytosol]. 7-alpha hydroxysteroid dehydrogenase, NAD+ dependent, chenodeoxycholate specific, periplasmatic, no gene assigned.
- Glycodeoxycholic Acid + H2O → deoxycholic acid + Glycine + H+ in the periplasm. Glycodeoxycholate hydrolysis by bile salt hydrolase (EC 3.5.1.24), periplasmatic, no gene assigned.
- 3alpha,7alpha,12alpha,24-Tetrahydroxy-5beta-cholestanoyl-CoA + NAD+ ⇌ 3alpha,7alpha,12alpha-trihydroxy-24-oxo-5beta-cholestan-26-oyl-CoA(4-) + H+ + NADH in the cytosol. rxn03289, encoded by BE87_RS09845 or BE87_RS23405.
- H2O + Taurodeoxycholic acid → deoxycholic acid + Taurine in the periplasm. Taurodeoxycholate hydrolysis by bile salt hydrolase (EC 3.5.1.24), periplasmatic, no gene assigned.

Subsystem: Bile acid metabolism